One subsystem of ARA (lmarmiesse/TIMViz), a genome-scale metabolic model of Arabidopsis thaliana: 3 reactions and 28 genes.

reaction | equation | compartment | EC | gene rule | PMID
cyanase | H+ + bicarbonate + cyanate => carbamate + CO2 | cytosol | 4.2.1.104 | CYN [AT3G23490] or CYN [AT3G23490] | -
cyanase | H+ + carbamate => ammonia + CO2 | cytosol | - | - | -
RXN0-5224 | H2O + CO2 => H+ + bicarbonate | cytosol | 4.2.1.1 | CA2 [AT5G14740] or CA1 [AT3G01500] or BCA4 [AT1G70410] or ACA5 [AT1G08065] or ACA3 [AT5G04180] or BCA3 [AT1G23730] or ACA4 [AT4G20990] or ACA7 [AT1G08080] or BCA5 [AT4G33580] or ACA6 [AT4G21000] or BCA6 [AT1G58180] or ACA1 [AT3G52720] or ACA8 [AT5G56330] or ACA2 [AT2G28210] or GQT-2221 or GQT-2220 or GQT-1931 or GQT-1930 or GQT-1429 or GQT-1010 or GQT-483 or GQT-476 or GQT-247 or GQT-203 or GQT-202 or GQT-200 or GQT-159 or CA2 [AT5G14740] or CA1 [AT3G01500] or BCA4 [AT1G70410] or ACA5 [AT1G08065] or ACA3 [AT5G04180] or BCA3 [AT1G23730] or ACA4 [AT4G20990] or ACA7 [AT1G08080] or BCA5 [AT4G33580] or ACA6 [AT4G21000] or BCA6 [AT1G58180] or ACA1 [AT3G52720] or ACA8 [AT5G56330] or ACA2 [AT2G28210] or GQT-2221 or GQT-2220 or GQT-1931 or GQT-1930 or GQT-1429 or GQT-1010 or GQT-483 or GQT-476 or GQT-247 or GQT-203 or GQT-202 or GQT-200 or GQT-159 | -

Genes: CYN, CA2, CA1, BCA4, ACA5, ACA3, BCA3, ACA4, ACA7, BCA5, ACA6, BCA6, ACA1, ACA8, ACA2, GQT-2221, GQT-2220, GQT-1931, GQT-1930, GQT-1429, GQT-1010, GQT-483, GQT-476, GQT-247, GQT-203, GQT-202, GQT-200, GQT-159

Subsystem: cyanate degradation